aerobic respiration II (cytochrome c) (yeast) in an organism or community that the file does not name
Subsystem of Leptolyngbya_sp.O-77 (paromita98/RECONSTRUCTION-OF-GENOME-SCALE-METABOLIC-MODEL), a genome-scale metabolic model of an organism or community that the file does not name. It holds 9 reactions and 11 genes.

1. Ferrocytochrome-c:oxygen oxidoreductase, EC 1.9.3.1
   4 H+ + O2 + 4 Cytochrome c2+ => 2 H2O + 4 Cytochrome c3+  (cytosol)
   Genes: (NZ_AP017367_1_4740936_4740310 or NZ_AP017367_1_5389535_5390110) and (NZ_AP017367_1_4742775_4741126 or NZ_AP017367_1_5387794_5389458) and (NZ_AP017367_1_4743956_4742877 or NZ_AP017367_1_5386787_5387647)

2. NADH:ubiquinone oxidoreductase, EC 1.6.5.9
   H+ + NADH + Q => NAD + QH2  (cytosol)
   Genes: (NZ_AP017367_1_2081807_2080590 or NZ_AP017367_1_5157740_5156298) and NZ_AP017367_1_4290184_4289156

3. DPNH-coenzyme Q reductase, EC 1.6.5.9
   H+ + NADH + Ubiquinone-8 => NAD + Ubiquinol-8  (cytosol)
   Genes: (NZ_AP017367_1_2081807_2080590 or NZ_AP017367_1_5157740_5156298) and NZ_AP017367_1_4290184_4289156

4. fumarate reductase, EC 1.3.5.1
   Fumarate + Menaquinol 8 => Succinate + Menaquinone 8  (cytosol)
   Genes: NZ_AP017367_1_1812953_1811457

5. fumarate reductase complex (i.e. FRD, involved in anaerobic respiration, repressed in aerobic respiration), EC 1.3.5.1
   Succinate + Ubiquinone-8 => Fumarate + Ubiquinol-8  (cytosol)
   Genes: NZ_AP017367_1_2051382_2053028

6. fumarate reductase, EC 1.3.5.1
   Fumarate + 2-Demethylmenaquinol 8 => Succinate + 2-Demethylmenaquinone 8  (cytosol)
   Genes: NZ_AP017367_1_1812953_1811457

7. Succinic dehydrogenase, EC 1.3.5.1
   Succinate + Ubiquinone-6 => Fumarate + Ubiquinol-6  (cytosol)
   Genes: NZ_AP017367_1_2051382_2053028

8. succinate dehydrogenase (menaquinol 7:0 proton), EC 1.3.5.1
   Fumarate [cytosol] + mql7 [extracellular space] <=> Succinate [cytosol] + Menaquinone 7 [extracellular space]
   Genes: NZ_AP017367_1_1812953_1811457

9. succinate dehydrogenase (methylmenaquinol 7: 0proton), EC 1.3.5.1
   Fumarate [cytosol] + methymenaquinol 7 [extracellular space] => Succinate [cytosol] + methylmenaquinone 7 [extracellular space]
   Genes: NZ_AP017367_1_1812953_1811457